AGORA2 Salmonella enterica subsp enterica serovar Enteritidis str 53 407: Butanoate metabolism
Organism: Salmonella enterica subsp enterica serovar Enteritidis str 53 407
11 reactions and 11 genes.

reaction | equation | compartment | EC | gene rule | PMID
(S)-3-Hydroxybutanoyl-coa[c] 3-epimerase | (S)-3-hydroxybutanoyl-CoA(4-) <=> (R)-3-hydroxybutanoyl-CoA(4-) | cytosol | 5.1.2.3 | (SEEE3407_RS24525 or SEEE3407_RS33435) or (SEEE3407_RS24525 or SEEE3407_RS33435) | -
Glutaconyl-1-CoA carboxy-lyase | Glutaconoyl-CoA <=> crotonoyl-CoA(4-) + CO2 | cytosol | - | WP_001180860.1 | -
acyl-CoA dehydrogenase (butanoyl-CoA) | crotonoyl-CoA(4-) + H+ + NADH <=> Butanoyl-CoA + NAD+ | cytosol | 1.3.8.1 | SEEE3407_RS41800 | -
Acetyl-CoA:butyrate-CoA transferase, reversible | Acetate + Butanoyl-CoA <=> Acetyl-CoA + Butyrate | cytosol | 2.8.3.8 | SEEE3407_RS30580 and SEEE3407_RS30580 | -
Acetyl-CoA:acetoacetyl-CoA transferase, reversible | Acetoacetyl-CoA + Acetate <=> Acetoacetate + Acetyl-CoA | cytosol | 2.8.3.8 | SEEE3407_RS30580 and SEEE3407_RS30580 | -
Acetoacetate hydro-lyase | Acetoacetate <=> 3-Butynoate + H2O | cytosol | - | WP_000157764.1 | -
acetyl-CoA: 4-hydroxybutanoate CoA transferase | 4-Hydroxybutanoate + Acetyl-CoA <=> 4-Hydroxybutyryl-CoA + Acetate | cytosol | 2.8.3.- | SEEE3407_RS45105 | -
glutaryl-CoA dehydrogenase | FAD + glutaryl-CoA(5-) + H+ => crotonoyl-CoA(4-) + CO2 + FADH2 | cytosol | 1.3.8.6 | - | -
Hydroxymethylglutaryl-CoA lyase | Hydroxymethylglutaryl-CoA => Acetoacetate + Acetyl-CoA | cytosol | 4.1.3.4 | SEEE3407_RS45115 | -
succinate-semialdehyde dehydrogenase (NAD), reversible | H2O + NAD+ + Succinic semialdehyde <=> 2 H+ + NADH + Succinate | cytosol | 1.2.1.16, 1.2.1.24 | SEEE3407_RS39335 or SEEE3407_RS34020 | -
succinate-semialdehyde dehydrogenase (NADP), reversible | H2O + NADP+ + Succinic semialdehyde <=> 2 H+ + NADPH + Succinate | cytosol | 1.2.1.16 | SEEE3407_RS31870 | -

Genes: SEEE3407_RS24525, SEEE3407_RS33435, WP_000157764.1, SEEE3407_RS30580, SEEE3407_RS45105, SEEE3407_RS41800, WP_001180860.1, SEEE3407_RS45115, SEEE3407_RS39335, SEEE3407_RS34020, SEEE3407_RS31870